One subsystem of SRR9220406.asm1 (Gibbons-Lab/2021_microbiome_course_data), a genome-scale metabolic model of an organism or community that the file does not name: 4 reactions and 3 genes.
The model file names no subsystems; reactions are grouped by the subsystem or pathway that their identifiers have in BiGG, VMH, KEGG or MetaCyc, so a group may be only a fragment of its pathway.

1. Dehydrogluconokinase, EC 2.7.1.13
   2-Dehydro-D-gluconate + ATP + 2 H+ => 6-Phospho-2-dehydro-D-gluconate + ADP  (cytosol)
   Genes: k141_138_87

2. Phosphogluconate 2 dehydrogenase, EC 1.1.1.43
   6-Phospho-2-dehydro-D-gluconate + NADPH <=> 6-Phospho-D-gluconate + 2 H+ + NADP+  (cytosol)
   Genes: k141_43_8

3. Gluconate 2 dehydrogenase  periplasm
   D-Gluconate [periplasm] + Ubiquinone-8 [cytosol] <=> 2-Dehydro-D-gluconate [periplasm] + Ubiquinol-8 [cytosol]

4. PDH2
   CoA + FMN C17H19N4O9P + H+ + Pyruvate => Acetyl-CoA + CO2 + Reduced FMN  (cytosol)
   Genes: k141_21_86

Genes: k141_138_87, k141_21_86, k141_43_8

Subsystem: Glycolysis